Pathway: One carbon pool by folate - Wolbachia endosymbiont of Drosophila mauritiana
KEGG pathway wdm00670
Organism: Wolbachia endosymbiont of Drosophila mauritiana (Prokaryotes > Bacteria > Alphaproteobacteria > Wolbachia)
Projected from a reference pathway through KEGG orthologs, so not all of it need apply to this organism.
Class: Metabolism > Metabolism of cofactors and vitamins

## C1-unit interconversion, prokaryotes (module M00140, partly present)
1) Tetrahydrofolate <=> 5,10-Methylenetetrahydrofolate. 5,10-Methylenetetrahydrofolate + Glycine + H2O <=> Tetrahydrofolate + L-Serine (R00945, EC 2.1.2.1). Catalysed by glycine hydroxymethyltransferase: EJB00_06070.
2) 5,10-Methylenetetrahydrofolate <=> 5,10-Methenyltetrahydrofolate. 5,10-Methylenetetrahydrofolate + NADP+ <=> 5,10-Methenyltetrahydrofolate + NADPH (R01220, EC 1.5.1.5). Catalysed by methylenetetrahydrofolate dehydrogenase (NADP+) / methenyltetrahydrofolate cyclohydrolase: folD (EJB00_05700).
3) 5,10-Methenyltetrahydrofolate <=> 10-Formyltetrahydrofolate. 5,10-Methenyltetrahydrofolate + H2O <=> 10-Formyltetrahydrofolate + H+ (R01655, EC 3.5.4.9). Catalysed by methylenetetrahydrofolate dehydrogenase (NADP+) / methenyltetrahydrofolate cyclohydrolase: folD.
4) 10-Formyltetrahydrofolate <=> Tetrahydrofolate. Reaction R00943. No gene is listed for this step.

## Further reactions
Dihydrofolate <=> Tetrahydrofolate. Tetrahydrofolate + NAD+ <=> Dihydrofolate + NADH + H+ (R00936, EC 1.5.1.3). Catalysed by dihydrofolate reductase: EJB00_05460.
Dihydrofolate <=> Tetrahydrofolate. Tetrahydrofolate + NADP+ <=> Dihydrofolate + NADPH + H+ (R00939, EC 1.5.1.3). Catalysed by dihydrofolate reductase: EJB00_05460.
5,10-Methylenetetrahydrofolate <=> Tetrahydrofolate. 5,10-Methylenetetrahydrofolate + dUMP + NADPH + H+ <=> Tetrahydrofolate + dTMP + NADP+ (R06613, EC 2.1.1.148). Catalysed by thymidylate synthase (FAD): EJB00_00475.
5,10-Methenyltetrahydrofolate => Tetrahydrofolate. 5'-Phosphoribosylglycinamide + 5,10-Methenyltetrahydrofolate + H2O <=> 5'-Phosphoribosyl-N-formylglycinamide + Tetrahydrofolate (R04326, EC 2.1.2.2). Catalysed by phosphoribosylglycinamide formyltransferase 1: EJB00_04405.
10-Formyltetrahydrofolate => Tetrahydrofolate. L-Methionyl-tRNA + 10-Formyltetrahydrofolate <=> Tetrahydrofolate + N-Formylmethionyl-tRNA (R03940, EC 2.1.2.9). Catalysed by methionyl-tRNA formyltransferase: EJB00_04835.
10-Formyltetrahydrofolate <=> Tetrahydrofolate. 10-Formyltetrahydrofolate + 5'-Phosphoribosylglycinamide <=> Tetrahydrofolate + 5'-Phosphoribosyl-N-formylglycinamide (R04325, EC 2.1.2.2). Catalysed by phosphoribosylglycinamide formyltransferase 1: EJB00_04405.
10-Formyltetrahydrofolate <=> Tetrahydrofolate. 10-Formyltetrahydrofolate + 1-(5'-Phosphoribosyl)-5-amino-4-imidazolecarboxamide <=> Tetrahydrofolate + 1-(5'-Phosphoribosyl)-5-formamido-4-imidazolecarboxamide (R04560, EC 2.1.2.3). Catalysed by phosphoribosylaminoimidazolecarboxamide formyltransferase / IMP cyclohydrolase: purH (EJB00_04845).
Folate => Tetrahydrofolate. Tetrahydrofolate + 2 NAD+ <=> Folate + 2 NADH + 2 H+ (R00937, EC 1.5.1.3). Catalysed by dihydrofolate reductase: EJB00_05460.
Folate => Tetrahydrofolate. Tetrahydrofolate + 2 NADP+ <=> Folate + 2 NADPH + 2 H+ (R00940, EC 1.5.1.3). Catalysed by dihydrofolate reductase: EJB00_05460.
Folate <=> Dihydrofolate. Dihydrofolate + NAD+ <=> Folate + NADH + H+ (R02235, EC 1.5.1.3). Catalysed by dihydrofolate reductase: EJB00_05460.
Folate <=> Dihydrofolate. Dihydrofolate + NADP+ <=> Folate + NADPH + H+ (R02236, EC 1.5.1.3). Catalysed by dihydrofolate reductase: EJB00_05460.
